Cardiolipin Biosynthesis CL(i-15:0/i-19:0/22:0/23:0) (SMP0475125)

Organism: Homo sapiens
Category: Metabolite Pathway / Metabolic

Summary
Cardiolipin (CL) is an important component of the inner mitochondrial membrane where it constitutes about 20% of the total lipid composition. It is essential for the optimal function of numerous enzymes that are involved in mitochondrial energy metabolism (Wikipedia). Cardiolipin biosynthesis occurs mainly in the mitochondria, but there also exists an alternative synthesis route for CDP-diacylglycerol that takes place in the endoplasmic reticulum. This second route may supplement this pathway. All membrane-localized enzymes are coloured dark green in the image. First, dihydroxyacetone phosphate (or glycerone phosphate) from glycolysis is used by the cytosolic enzyme glycerol-3-phosphate dehydrogenase [NAD(+)] to synthesize sn-glycerol 3-phosphate. Second, the mitochondrial outer membrane enzyme glycerol-3-phosphate acyltransferase esterifies an acyl-group to the sn-1 position of sn-glycerol 3-phosphate to form 1-acyl-sn-glycerol 3-phosphate (lysophosphatidic acid or LPA). Third, the enzyme 1-acyl-sn-glycerol-3-phosphate acyltransferase converts LPA into phosphatidic acid (PA or 1,2-diacyl-sn-glycerol 3-phosphate) by esterifying an acyl-group to the sn-2 position of the glycerol backbone. PA is then transferred to the inner mitochondrial membrane to continue cardiolipin synthesis. Fourth, magnesium-dependent phosphatidate cytidylyltransferase catalyzes the conversion of PA into CDP-diacylglycerol. Fifth, CDP-diacylglycerol--glycerol-3-phosphate 3-phosphatidyltransferase synthesizes phosphatidylglycerophosphate (PGP). Sixth, phosphatidylglycerophosphatase and protein-tyrosine phosphatase dephosphorylates PGP to form phosphatidylglycerol (PG). Last, cardiolipin synthase catalyzes the synthesis of cardiolipin by transferring a phosphatidyl group from a second CDP-diacylglycerol to PG. It requires a divalent metal cation cofactor.

References
PMID 16678169, PMID 21173190, PMID 16460752, PMID 24549054, PMID 7772607, PMID 14702039, PMID 17974005